AGORA2 Streptococcus sp SK140: Nucleotide interconversion
Organism: Streptococcus sp SK140
43 reactions and 21 genes.

1. Adenylate Kinase, EC 2.7.4.3
   AMP + ATP <=> 2 ADP  (cytosol)
   Genes: HMPREF1116_RS08475

2. adenylate kinase (Inorganic triphosphate), EC 2.7.4.3
   AMP + triphosphate(5-) <=> ADP + Diphosphate  (cytosol)
   Genes: HMPREF1116_RS08475

3. Adenylate Cyclase, EC 4.6.1.1
   ATP => 3,5-cyclic AMP(1-) + Diphosphate  (cytosol)
   Genes: HMPREF1116_RS06215 or HMPREF1116_RS06215

4. ADPribose Diphosphatase, EC 3.6.1.13
   ADPribose + H2O => AMP + 2 H+ + alpha-D-Ribose 5-phosphate  (cytosol)
   Genes: HMPREF1116_RS06420

5. 3, 5-Bisphosphate Nucleotidase, EC 3.1.3.7, 3.1.3.97
   H2O + adenosine 3,5-bismonophosphate(4-) => AMP + phosphate  (cytosol)

6. ATPcytidine 5-Phosphotransferase, EC 2.7.1.213, 2.7.1.48
   ATP + Cytidine => ADP + CMP + H+  (cytosol)
   Genes: HMPREF1116_RS06475

7. cytidine kinase (GTP), EC 2.7.1.213, 2.7.1.48
   Cytidine + GTP => CMP + GDP + H+  (cytosol)
   Genes: HMPREF1116_RS06475

8. ITPcytidine 5-phosphotransferase, EC 2.7.4.14
   Cytidine + ITP(3-) => CMP + H+ + IDP(3-)  (cytosol)
   Genes: HMPREF1116_RS10775

9. Cytidylate Kinase (CMP), EC 2.7.4.14, 2.7.4.25
   ATP + CMP <=> ADP + CDP  (cytosol)
   Genes: HMPREF1116_RS10775

10. Ribonucleoside-Diphosphate Reductase (CDP), EC 1.17.4.1
   CDP + Reduced thioredoxin => dCDP + H2O + Oxidized thioredoxin  (cytosol)
   Genes: HMPREF1116_RS06500 and HMPREF1116_RS06495 and HMPREF1116_RS09125

11. Cytidylate Kinase (dCMP), EC 2.7.4.13, 2.7.4.14, 2.7.4.25
   ATP + dCMP <=> ADP + dCDP  (cytosol)
   Genes: HMPREF1116_RS10775

12. Deoxyguanylate Kinase (dGMP:ATP), EC 2.7.4.12, 2.7.4.13, 2.7.4.8
   ATP + dGMP <=> ADP + dGDP  (cytosol)
   Genes: HMPREF1116_RS05535

13. Deoxyuridine Kinase (ATP:Deoxyuridine), EC 2.7.1.145, 2.7.1.21
   ATP + Deoxyuridine => ADP + dUMP + H+  (cytosol)
   Genes: HMPREF1116_RS05980

14. Thymidylate Synthase, EC 2.1.1.45
   dUMP + 5,10-Methylenetetrahydrofolate => 7,8-Dihydrofolate + dTMP  (cytosol)
   Genes: HMPREF1116_RS05350

15. DTMP Kinase, EC 2.7.4.12, 2.7.4.13, 2.7.4.9
   ATP + dTMP => ADP + dTDP  (cytosol)
   Genes: HMPREF1116_RS09775

16. Nucleoside-Diphosphate Kinase (ATP:dTDP), EC 2.7.4.6
   ATP + dTDP <=> ADP + dTTP  (cytosol)

17. Deoxyuridine Phosphorylase, EC 2.4.2.1, 2.4.2.2, 2.4.2.3, 2.4.2.4
   Deoxyuridine + phosphate <=> 2-Deoxy-D-ribose 1-phosphate + uracil  (cytosol)
   Genes: (HMPREF1116_RS04060 or HMPREF1116_RS04075) or HMPREF1116_RS04030

18. Guanylate Kinase (GMP:ATP), EC 2.7.4.8
   ATP + GMP <=> ADP + GDP  (cytosol)
   Genes: HMPREF1116_RS05535

19. GMP Reductase, EC 1.7.1.7
   GMP + 2 H+ + NADPH => IMP + NADP+ + Ammonium  (cytosol)
   Genes: HMPREF1116_RS0102490

20. Adenylosuccinate Synthase, EC 6.3.4.4
   L-aspartate + GTP + IMP => N6-(1,2-Dicarboxyethyl)-AMP + GDP + 2 H+ + phosphate  (cytosol)
   Genes: HMPREF1116_RS04400

21. IMP Dehydrogenase, EC 1.1.1.205
   H2O + IMP + NAD+ => H+ + NADH + Xanthosine 5-phosphate  (cytosol)
   Genes: HMPREF1116_RS06670

22. 5-Nucleotidase (XMP), EC 3.1.3.5
   H2O + Xanthosine 5-phosphate => phosphate + xanthosine  (cytosol)
   Genes: HMPREF1116_RS0102395

23. Purine-Nucleoside Phosphorylase (Xanthosine), EC 2.4.2.-, 2.4.2.1
   phosphate + xanthosine <=> alpha-D-Ribose 1-phosphate + Xanthine  (cytosol)
   Genes: HMPREF1116_RS04060 or HMPREF1116_RS04075

24. Purine-Nucleoside Phosphorylase (Adenosine), EC 2.4.2.1
   Adenosine + phosphate <=> Adenine + alpha-D-Ribose 1-phosphate  (cytosol)
   Genes: HMPREF1116_RS04060 or HMPREF1116_RS04075

25. Nucleoside-Diphosphate Kinase (ATP:GDP), EC 2.7.4.6
   ATP + GDP <=> ADP + GTP  (cytosol)

26. Nucleoside-Diphosphate Kinase (ATP:UDP), EC 2.7.4.6
   ATP + UDP <=> ADP + UTP  (cytosol)

27. CTP Synthase (NH3), EC 6.3.4.2
   ATP + Ammonium + UTP => ADP + CTP + 2 H+ + phosphate  (cytosol)
   Genes: HMPREF1116_RS07730

28. ribonucleoside-triphosphate reductase (CTP), EC 1.17.4.2
   CTP + Reduced thioredoxin => dCTP + H2O + Oxidized thioredoxin  (cytosol)
   Genes: HMPREF1116_RS06975

29. UTPcytidine 5-phosphotransferase, EC 2.7.1.48
   Cytidine + UTP => CMP + H+ + UDP  (cytosol)
   Genes: HMPREF1116_RS06475

30. ribonucleoside-triphosphate reductase (UTP), EC 1.17.4.2
   Reduced thioredoxin + UTP => dUTP + H2O + Oxidized thioredoxin  (cytosol)
   Genes: HMPREF1116_RS06975

31. 5-Nucleotidase (dAMP), EC 3.1.3.5, 3.1.3.89
   dAMP(2-) + H2O => 2-deoxyadenosine + phosphate  (cytosol)
   Genes: HMPREF1116_RS0102395

32. 5-Nucleotidase (AMP), EC 3.1.3.5
   AMP + H2O => Adenosine + phosphate  (cytosol)
   Genes: HMPREF1116_RS0102395

33. 5-Nucleotidase (dGMP), EC 3.1.3.5, 3.1.3.89
   dGMP + H2O => Deoxyguanosine + phosphate  (cytosol)
   Genes: HMPREF1116_RS0102395

34. 5-Nucleotidase (GMP), EC 3.1.3.5
   GMP + H2O => Guanosine + phosphate  (cytosol)
   Genes: HMPREF1116_RS0102395

35. Ribonucleoside-Diphosphate Reductase (ADP), EC 1.17.4.1
   ADP + Reduced thioredoxin => dADP + H2O + Oxidized thioredoxin  (cytosol)
   Genes: HMPREF1116_RS09125 and HMPREF1116_RS06495 and HMPREF1116_RS06500

36. guanylate kinase (GMPdATP), EC 2.7.4.8
   dATP + GMP <=> dADP + GDP  (cytosol)
   Genes: HMPREF1116_RS05535

37. ATP:AMP Phosphotransferase Ec:2.7.4.11
   ATP + dAMP(2-) <=> ADP + dADP  (cytosol)
   Genes: HMPREF1116_RS08475

38. Ribonucleoside-Diphosphate Reductase (GDP), EC 1.17.4.1
   GDP + Reduced thioredoxin => dGDP + H2O + Oxidized thioredoxin  (cytosol)
   Genes: HMPREF1116_RS06495 and HMPREF1116_RS09125 and HMPREF1116_RS06500

39. Ribonucleoside-Diphosphate Reductase (UDP), EC 1.17.4.1
   Reduced thioredoxin + UDP => dUDP + H2O + Oxidized thioredoxin  (cytosol)
   Genes: HMPREF1116_RS06500 and HMPREF1116_RS09125 and HMPREF1116_RS06495

40. ribonucleoside-triphosphate reductase (ATP), EC 1.17.4.2
   ATP + Reduced thioredoxin => dATP + H2O + Oxidized thioredoxin  (cytosol)
   Genes: HMPREF1116_RS06975

41. ribonucleoside-triphosphate reductase (GTP), EC 1.17.4.2
   GTP + Reduced thioredoxin => dGTP + H2O + Oxidized thioredoxin  (cytosol)
   Genes: HMPREF1116_RS06975

42. Thymidine Kinase (ATP:Thymidine), EC 2.7.1.145, 2.7.1.21
   ATP + Thymidine => ADP + dTMP + H+  (cytosol)
   Genes: HMPREF1116_RS05980

43. UMP Kinase, EC 2.7.4.14, 2.7.4.22, 2.7.4.4
   ATP + UMP <=> ADP + UDP  (cytosol)